One subsystem of AGORA2 Helicobacter pylori GAM249T, a genome-scale metabolic model of Helicobacter pylori GAM249T, version 2.01: 3 reactions and 2 genes.
Reactions are grouped by the subsystem they have in other AGORA2 strains.

1. Glycolate oxidase, EC 1.1.3.15
   glycolate + O2 → glyoxylate + Hydrogen peroxide  (cytoplasm)
   Genes: HMPREF1410_RS06535
   Rhea 25314; KEGG R00475; MetaNetX MNXR100338

2. Glyoxylate Oxidase
   glyoxylate + H2O + NAD+ → 2 H+ + NADH + oxalate(2-)  (cytoplasm)
   Genes: WP_001948427.1
   MetaNetX MNXR100304

3. (S)-2-Hydroxy-acid:oxygen 2-oxidoreductase
   O2 + (S)-2-Hydroxy acid ⇌ 2-Oxocarboxylate + Hydrogen peroxide  (cytoplasm)
   Genes: HMPREF1410_RS06535

Subsystem: Glyoxylate and dicarboxylate metabolism